Butanoate metabolism in an organism or community that the file does not name
Subsystem of Dyella79_base (Unsaif/metabolic_modelling_advancements), a genome-scale metabolic model of an organism or community that the file does not name. It holds 3 reactions and 4 genes.
The model file names no subsystems; reactions are grouped by the subsystem or pathway that their identifiers have in BiGG, VMH, KEGG or MetaCyc, so a group may be only a fragment of its pathway.

1. Acetoin dehydrogenase (ACTD), EC 1.1.1.303
   NAD+ + R Acetoin => H+ + NADH + Diacetyl  (cytosol)
   Genes: WP_026634094.1

2. Acetoin dehydrogenase (ACTDa)
   NADP+ + R Acetoin => H+ + NADPH + Diacetyl  (cytosol)
   Genes: WP_026634094.1

3. HCO3 equilibration reaction (HCO3E), EC 4.2.1.1
   CO2 + H2O <=> H+ + Bicarbonate  (cytosol)
   Genes: WP_026633115.1 or WP_026635238.1 or WP_035322797.1 (can also be spontaneous)

Genes: WP_026634094.1, WP_026633115.1, WP_026635238.1, WP_035322797.1